output_orthofinder_from_UTI89 (PaulineGHG/aucomana): D-galactarate degradation I
Organism: an organism or community that the file does not name
4 reactions and 6 genes.

1. putative D-galactarate dehydratase
   galactarate -> 5-dehydro-4-deoxy-D-glucarate + H2O  (cytosol)
   Genes: ECIAI1_3276

2. hypothetical protein
   5-dehydro-4-deoxy-D-glucarate <-> pyruvate + tartronate semialdehyde  (cytosol)
   Genes: ECIAI1_3274

3. 2-hydroxy-3-oxopropionate reductase
   tartronate semialdehyde + NAD(P)H + H+ -> D-glycerate + NAD(P)+  (cytosol)
   Genes: (ECIAI1_0512) or (ECIAI1_3273)

4. glycerate kinase 1
   D-glycerate + ATP -> H+ + 2-phospho-D-glycerate + ADP  (cytosol)
   Genes: (ECIAI1_0516) or (ECIAI1_3272) or (ECIAI1_0516)